Folate Biosynthesis (SMP0425986)

Organism: Escherichia coli DORA_B_14
Category: Metabolite Pathway / Metabolic
Propagated by homology from SMP0000925

Description
The biosynthesis of folic acid begins as a product of purine nucleotides de novo biosynthesis pathway. Purine nucleotides are involved in a reaction with water through a GTP cyclohydrolase 1 protein complex, resulting in a hydrogen ion, formic acid and 7,8-dihydroneopterin 3-triphosphate. The latter compound is dephosphorylated through a dihydroneopterin triphosphate pyrophosphohydrolase resulting in the release of a pyrophosphate, hydrogen ion and 7,8-dihydroneopterin 3-phosphate. The latter product reacts with water spontaneously resulting in the release of a phosphate and a 7,8 -dihydroneopterin. 7,8 -dihydroneopterin reacts with a dihydroneopterin aldolase, releasing a glycoaldehyde and 6-hydroxymethyl-7,9-dihydropterin. Continuing, 6-hydroxymethyl-7,9-dihydropterin is phosphorylated with a ATP-driven 6-hydroxymethyl-7,8-dihydropterin pyrophosphokinase resulting in a (2-amino-4-hydroxy-7,8-dihydropteridin-6-yl)methyl diphosphate. Chorismate is metabolized by reacting with L-glutamine through a 4-amino-4-deoxychorismate synthase resulting in L-glutamic acid and 4-amino-4-deoxychorismate. The latter product is then catalyzed via an aminodeoxychorismate lyase resulting in pyruvic acid, hydrogen ion and p-aminobenzoic acid. (2-amino-4-hydroxy-7,8-dihydropteridin-6-yl)methyl diphosphate and p-aminobenzoic acid react with the help of a dihydropteroate synthase resulting in pyrophosphate and 7,8-dihydropteroic acid. This compound then reacts with L-glutamic acid through an ATP driven bifunctional folylpolyglutamate synthease / dihydrofolate synthease resulting in a 7,8-dihydrofolate monoglutamate. 7,8-dihydrofolate monoglutamate is then reduced via a NADPH mediated dihydrofolate reductase resulting in a tetrahydrofate which will continue and become a metabolite of the folate pathway